AGORA2 Lactobacillus paracasei subsp paracasei Lpp120: Heme synthesis
Organism: Lactobacillus paracasei subsp paracasei Lpp120
6 reactions and 1 gene.
Reactions are grouped by the subsystem they have in other AGORA2 strains.

1. Ferrochelatase, Cytosol (FCLTc)
   Fe2+ + Protoporphyrin → 2 H+ + Protoheme  (cytoplasm)
   Genes: LPP120_RS11235

2. glutamate-1-semialdehyde aminotransferase (G1SAT), EC 5.4.3.8
   L-Glutamate 1-semialdehyde ⇌ 5-Amino-4-oxopentanoate  (cytoplasm)

3. Porphobilinogen Synthase (PPBNGS), EC 4.2.1.24
   2 5-Amino-4-oxopentanoate → 2 H2O + H+ + Porphobilinogen  (cytoplasm)

4. Hydroxymethylbilane Synthase (HMBS), EC 2.5.1.61, 4.3.1.8
   H2O + 4 Porphobilinogen → Hydroxymethylbilane + 4 Ammonium  (cytoplasm)

5. Uroporphyrinogen-Iii Synthase (UPP3S), EC 4.2.1.75
   Hydroxymethylbilane → H2O + Uroporphyrinogen III  (cytoplasm)

6. Uroporphyrinogen Decarboxylase (Uroporphyrinogen Iii) (UPPDC1), EC 4.1.1.37
   4 H+ + Uroporphyrinogen III → 4 CO2 + Coproporphyrinogen III  (cytoplasm)